Pathway: Biosynthesis of cofactors - Brucella suis bv. 3 (part 1 of 2)
KEGG pathway bsz01240
Organism: Brucella suis bv. 3 (Prokaryotes > Bacteria > Alphaproteobacteria > Brucella)
Projected from a reference pathway through KEGG orthologs, so not all of it need apply to this organism.
Class: Pathway map

## Tetrahydrofolate biosynthesis, GTP => THF (module M00126, complete in this genome)
1) GTP => Formamidopyrimidine nucleoside triphosphate. GTP + H2O <=> Formamidopyrimidine nucleoside triphosphate (R00428, EC 3.5.4.16). Catalysed by GTP cyclohydrolase IA: folE (DK67_1969).
2) Formamidopyrimidine nucleoside triphosphate => 2,5-Diaminopyrimidine nucleoside triphosphate. Formamidopyrimidine nucleoside triphosphate + H2O <=> 2,5-Diaminopyrimidine nucleoside triphosphate + Formate (R05046, EC 3.5.4.16). Catalysed by GTP cyclohydrolase IA: folE.
3) 2,5-Diaminopyrimidine nucleoside triphosphate <=> 2,5-Diamino-6-(5'-triphosphoryl-3',4'-trihydroxy-2'-oxopentyl)-amino-4-oxopyrimidine (R05048, EC 3.5.4.16). Catalysed by GTP cyclohydrolase IA: folE.
4) 2,5-Diamino-6-(5'-triphosphoryl-3',4'-trihydroxy-2'-oxopentyl)-amino-4-oxopyrimidine => 7,8-Dihydroneopterin 3'-triphosphate. 7,8-Dihydroneopterin 3'-triphosphate + H2O <=> 2,5-Diamino-6-(5'-triphosphoryl-3',4'-trihydroxy-2'-oxopentyl)-amino-4-oxopyrimidine (R04639, EC 3.5.4.16). Catalysed by GTP cyclohydrolase IA: folE.
5) 7,8-Dihydroneopterin 3'-triphosphate => Dihydroneopterin phosphate. Reaction R04638. No gene is listed for this step.
6) Dihydroneopterin phosphate => 7,8-Dihydroneopterin. Reaction R04621. No gene is listed for this step.
Alternative to steps 5-6: 7,8-Dihydroneopterin 3'-triphosphate => 7,8-Dihydroneopterin. 7,8-Dihydroneopterin 3'-triphosphate + 3 H2O <=> 7,8-Dihydroneopterin + 3 Orthophosphate (R04620, EC 3.1.3.1). Catalysed by alkaline phosphatase: phoA (DK67_1093).
7) 7,8-Dihydroneopterin => 6-(Hydroxymethyl)-7,8-dihydropterin. 7,8-Dihydroneopterin <=> Glycolaldehyde + 6-(Hydroxymethyl)-7,8-dihydropterin (R03504, EC 4.1.2.25). Catalysed by 7,8-dihydroneopterin aldolase/epimerase/oxygenase: folB (DK67_1924).
8) 6-(Hydroxymethyl)-7,8-dihydropterin => 6-Hydroxymethyl-7,8-dihydropterin diphosphate. ATP + 6-(Hydroxymethyl)-7,8-dihydropterin <=> AMP + 6-Hydroxymethyl-7,8-dihydropterin diphosphate (R03503, EC 2.7.6.3). Catalysed by 2-amino-4-hydroxy-6-hydroxymethyldihydropteridine diphosphokinase: folK (DK67_1925).
9) From the product of step 7: 6-(Hydroxymethyl)-7,8-dihydropterin => Dihydropteroate. 6-(Hydroxymethyl)-7,8-dihydropterin + 4-Aminobenzoate <=> Dihydropteroate + H2O (R03066, EC 2.5.1.15). Catalysed by dihydropteroate synthase: folP (DK67_1923).
10) From the product of step 8: 6-Hydroxymethyl-7,8-dihydropterin diphosphate => Dihydropteroate. 6-Hydroxymethyl-7,8-dihydropterin diphosphate + 4-Aminobenzoate <=> Diphosphate + Dihydropteroate (R03067, EC 2.5.1.15). Catalysed by dihydropteroate synthase: folP.
11) Dihydropteroate => Dihydrofolate. ATP + Dihydropteroate + L-Glutamate <=> ADP + Orthophosphate + Dihydrofolate (R02237, EC 6.3.2.12, 6.3.2.17). Catalysed by dihydrofolate synthase / folylpolyglutamate synthase: folC (DK67_264).
12) Dihydrofolate <=> Tetrahydrofolate. Tetrahydrofolate + NAD+ <=> Dihydrofolate + NADH + H+ (R00936, EC 1.5.1.3). Catalysed by dihydrofolate reductase: DK67_907. Alternatively: Tetrahydrofolate + NADP+ <=> Dihydrofolate + NADPH + H+ (R00939, EC 1.5.1.3). Catalysed by dihydrofolate reductase: DK67_907.

## Pyrimidine ribonucleotide biosynthesis, UMP => UDP/UTP,CDP/CTP (module M00052, complete in this genome)
1) UMP <=> UDP. ATP + UMP <=> ADP + UDP (R00158, EC 2.7.4.22). Catalysed by uridylate kinase: pyrH (DK67_1130).
2) UDP <=> UTP. ATP + UDP <=> ADP + UTP (R00156, EC 2.7.4.6). Catalysed by nucleoside-diphosphate kinase: DK67_1609.
3) UTP => CTP. ATP + UTP + Ammonia <=> ADP + Orthophosphate + CTP (R00571, EC 6.3.4.2). Catalysed by CTP synthase: pyrG (DK67_1153). Alternatively: ATP + UTP + L-Glutamine + H2O <=> ADP + Orthophosphate + CTP + L-Glutamate (R00573, EC 6.3.4.2). Catalysed by CTP synthase: pyrG.
4) CTP <=> CDP. ATP + CDP <=> ADP + CTP (R00570, EC 2.7.4.6). Catalysed by nucleoside-diphosphate kinase: DK67_1609.

## Coenzyme A biosynthesis, pantothenate => CoA (module M00120, complete in this genome)
1) Pantothenate => D-4'-Phosphopantothenate. ATP + Pantothenate <=> ADP + D-4'-Phosphopantothenate (R03018, EC 2.7.1.33). Catalysed by type I pantothenate kinase: coaA (DK67_279).
2) D-4'-Phosphopantothenate => (R)-4'-Phosphopantothenoyl-L-cysteine. CTP + D-4'-Phosphopantothenate + L-Cysteine <=> CMP + Diphosphate + (R)-4'-Phosphopantothenoyl-L-cysteine (R04231, EC 6.3.2.5). Catalysed by phosphopantothenoylcysteine decarboxylase / phosphopantothenate---cysteine ligase: coaBC (DK67_3009).
3) (R)-4'-Phosphopantothenoyl-L-cysteine => Pantetheine 4'-phosphate. (R)-4'-Phosphopantothenoyl-L-cysteine <=> Pantetheine 4'-phosphate + CO2 (R03269, EC 4.1.1.36). Catalysed by phosphopantothenoylcysteine decarboxylase / phosphopantothenate---cysteine ligase: coaBC.
4) Pantetheine 4'-phosphate => Dephospho-CoA. ATP + Pantetheine 4'-phosphate <=> Diphosphate + Dephospho-CoA (R03035, EC 2.7.7.3). Catalysed by pantetheine-phosphate adenylyltransferase: coaD (DK67_1190).
5) Dephospho-CoA => CoA. ATP + Dephospho-CoA <=> ADP + CoA (R00130, EC 2.7.1.24). Catalysed by dephospho-CoA kinase: coaE (DK67_296).

## Biotin biosynthesis, pimeloyl-ACP/CoA => biotin (module M00123, complete in this genome)
1) Pimeloyl-[acyl-carrier protein] => 8-Amino-7-oxononanoate. Pimeloyl-[acyl-carrier protein] + L-Alanine <=> 8-Amino-7-oxononanoate + Acyl-carrier protein + CO2 (R10124, EC 2.3.1.47). Catalysed by 8-amino-7-oxononanoate synthase: DK67_2496.
2) New starting compound: Pimeloyl-CoA => 8-Amino-7-oxononanoate. Pimeloyl-CoA + L-Alanine <=> 8-Amino-7-oxononanoate + CoA + CO2 (R03210, EC 2.3.1.47). Catalysed by 8-amino-7-oxononanoate synthase: DK67_2496.
3) 8-Amino-7-oxononanoate => 7,8-Diaminononanoate. S-Adenosyl-L-methionine + 8-Amino-7-oxononanoate <=> S-Adenosyl-4-methylthio-2-oxobutanoate + 7,8-Diaminononanoate (R03231, EC 2.6.1.62). Catalysed by adenosylmethionine---8-amino-7-oxononanoate aminotransferase: bioA (DK67_2494).
4) 7,8-Diaminononanoate => Dethiobiotin. ATP + 7,8-Diaminononanoate + CO2 <=> ADP + Orthophosphate + Dethiobiotin (R03182, EC 6.3.3.3). Catalysed by dethiobiotin synthetase: bioD (DK67_2495).
5) Dethiobiotin => Biotin. Dethiobiotin + Sulfur donor + 2 S-Adenosyl-L-methionine + 2 e- + 2 H+ <=> Biotin + 2 L-Methionine + 2 5'-Deoxyadenosine (R01078, EC 2.8.1.6). Catalysed by biotin synthase: bioB (DK67_2497).

## Molybdenum cofactor biosynthesis, GTP => molybdenum cofactor (module M00880, complete in this genome)
1) GTP => (8S)-3',8-Cyclo-7,8-dihydroguanosine 5'-triphosphate. GTP + S-Adenosyl-L-methionine + Reduced acceptor <=> (8S)-3',8-Cyclo-7,8-dihydroguanosine 5'-triphosphate + 5'-Deoxyadenosine + L-Methionine + Acceptor (R09394, EC 4.1.99.22). Catalysed by GTP 3',8-cyclase: moaA (DK67_1854).
2) (8S)-3',8-Cyclo-7,8-dihydroguanosine 5'-triphosphate => Precursor Z. (8S)-3',8-Cyclo-7,8-dihydroguanosine 5'-triphosphate + H2O <=> Precursor Z + Diphosphate (R11372, EC 4.6.1.17). Catalysed by cyclic pyranopterin monophosphate synthase: moaC (DK67_1146).
3) Precursor Z => Molybdopterin. Precursor Z + 2 Thiocarboxy-[sulfur-carrier protein] <=> Molybdopterin + 2 Sulfur-carrier protein (R09395, EC 2.8.1.12). Catalysed by molybdopterin synthase catalytic subunit: DK67_1611.
4) Molybdopterin => Adenylated molybdopterin. ATP + Molybdopterin <=> Diphosphate + Adenylated molybdopterin (R09726, EC 2.7.7.75). Catalysed by molybdopterin adenylyltransferase: mog (DK67_2499).
5) Adenylated molybdopterin => Molybdoenzyme molybdenum cofactor. Adenylated molybdopterin + Molybdate <=> Molybdoenzyme molybdenum cofactor + AMP + H2O (R09735, EC 2.10.1.1). Catalysed by molybdopterin molybdotransferase: DK67_1145.

## Adenine ribonucleotide biosynthesis, IMP => ADP,ATP (module M00049, complete in this genome)
1) IMP => N6-(1,2-Dicarboxyethyl)-AMP. GTP + IMP + L-Aspartate <=> GDP + Orthophosphate + N6-(1,2-Dicarboxyethyl)-AMP (R01135, EC 6.3.4.4). Catalysed by adenylosuccinate synthase: purA (DK67_649).
2) N6-(1,2-Dicarboxyethyl)-AMP => AMP. N6-(1,2-Dicarboxyethyl)-AMP <=> Fumarate + AMP (R01083, EC 4.3.2.2). Catalysed by adenylosuccinate lyase: purB (DK67_1753).
3) AMP => ADP. ATP + AMP <=> 2 ADP (R00127, EC 2.7.4.3). Catalysed by adenylate kinase: DK67_1082, DK67_1638.
4) ADP => ATP. ATP + NDP <=> ADP + Nucleoside triphosphate (R00331, EC 2.7.4.6). Catalysed by nucleoside-diphosphate kinase: DK67_1609.

## Lipoic acid biosynthesis, plants and bacteria, octanoyl-ACP => dihydrolipoyl-E2/H (module M00881, complete in this genome)
1) Octanoyl-[acp] => [Lipoyl-carrier protein E2]-N6-octanoyl-L-lysine. Octanoyl-[acp] + Lipoyl-carrier protein E2 <=> [Lipoyl-carrier protein E2]-N6-octanoyl-L-lysine + Acyl-carrier protein (R12427, EC 2.3.1.181). Catalysed by lipoyl(octanoyl) transferase: lipB (DK67_2584).
2) [Lipoyl-carrier protein E2]-N6-octanoyl-L-lysine => Enzyme N6-(dihydrolipoyl)lysine. [Lipoyl-carrier protein E2]-N6-octanoyl-L-lysine + [Fe-S] cluster scaffold protein carrying a [4Fe-4S]2+ cluster + 2 S-Adenosyl-L-methionine + 2 Reduced [2Fe-2S] ferredoxin + 8 H+ <=> Enzyme N6-(dihydrolipoyl)lysine + [Fe-S] cluster scaffold protein + 2 Hydrogen sulfide + 4 Fe2+ + 2 L-Methionine + 2 5'-Deoxyadenosine + 2 Oxidized [2Fe-2S] ferredoxin (R12423, EC 2.8.1.8). Catalysed by lipoyl synthase: lipA (DK67_1163).
3) From the substrate of step 1: Octanoyl-[acp] => [Glycine cleavage system H]-N6-octanoyl-L-lysine. Octanoyl-[acp] + Glycine cleavage system H <=> [Glycine cleavage system H]-N6-octanoyl-L-lysine + Acyl-carrier protein (R12428, EC 2.3.1.181). Catalysed by lipoyl(octanoyl) transferase: lipB.
4) [Glycine cleavage system H]-N6-octanoyl-L-lysine => Dihydrolipoylprotein. [Glycine cleavage system H]-N6-octanoyl-L-lysine + [Fe-S] cluster scaffold protein carrying a [4Fe-4S]2+ cluster + 2 S-Adenosyl-L-methionine + 2 Reduced [2Fe-2S] ferredoxin + 8 H+ <=> Dihydrolipoylprotein + [Fe-S] cluster scaffold protein + 2 Hydrogen sulfide + 4 Fe2+ + 2 L-Methionine + 2 5'-Deoxyadenosine + 2 Oxidized [2Fe-2S] ferredoxin (R12424, EC 2.8.1.8). Catalysed by lipoyl synthase: lipA.

## Glutathione biosynthesis, glutamate => glutathione (module M00118, complete in this genome)
1) L-Glutamate => gamma-L-Glutamyl-L-cysteine. ATP + L-Glutamate + L-Cysteine <=> ADP + Orthophosphate + gamma-L-Glutamyl-L-cysteine (R00894, EC 6.3.2.2). Catalysed by glutamate---cysteine ligase: DK67_2721.
2) gamma-L-Glutamyl-L-cysteine => Glutathione. ATP + gamma-L-Glutamyl-L-cysteine + Glycine <=> ADP + Orthophosphate + Glutathione (R00497, EC 6.3.2.3). Catalysed by glutathione synthase: gshB (DK67_239).

## Cobalamin biosynthesis, anaerobic, uroporphyrinogen III => sirohydrochlorin => cobyrinate a,c-diamide (module M00924, partly present)
1) Uroporphyrinogen III => Precorrin 2. 2 S-Adenosyl-L-methionine + Uroporphyrinogen III <=> 2 S-Adenosyl-L-homocysteine + Precorrin 2 (R03194, EC 2.1.1.107). Catalysed by uroporphyrin-III C-methyltransferase / precorrin-2 dehydrogenase / sirohydrochlorin ferrochelatase: cobA (DK67_21); uroporphyrin-III C-methyltransferase: cobA (DK67_1001).
2) Precorrin 2 => Sirohydrochlorin. Precorrin 2 + NAD+ <=> Sirohydrochlorin + NADH + H+ (R03947, EC 1.3.1.76). Catalysed by uroporphyrin-III C-methyltransferase / precorrin-2 dehydrogenase / sirohydrochlorin ferrochelatase: cobA.
3) Sirohydrochlorin => Cobalt-sirohydrochlorin. Reaction R05807. No gene is listed for this step.
4) Cobalt-sirohydrochlorin => Cobalt-factor III. Cobalt-sirohydrochlorin + S-Adenosyl-L-methionine <=> Cobalt-factor III + S-Adenosyl-L-homocysteine (R05808, EC 2.1.1.151). Catalysed by precorrin-2/cobalt-factor-2 C20-methyltransferase: cobI (DK67_1010).
5) Cobalt-factor III => Cobalt-precorrin 4. S-Adenosyl-L-methionine + Cobalt-factor III + Reduced acceptor <=> S-Adenosyl-L-homocysteine + Cobalt-precorrin 4 + Acceptor (R11580, EC 2.1.1.272). Catalysed by precorrin-3B C17-methyltransferase / cobalt-factor III methyltransferase: DK67_997; cobalt-precorrin 5A hydrolase / cobalt-factor III methyltransferase / precorrin-3B C17-methyltransferase: cobJ (DK67_1009).
6) Cobalt-precorrin 4 => Cobalt-precorrin 5A. Cobalt-precorrin 4 + S-Adenosyl-L-methionine <=> Cobalt-precorrin 5A + S-Adenosyl-L-homocysteine (R05810, EC 2.1.1.271). Catalysed by precorrin-4/cobalt-precorrin-4 C11-methyltransferase: cobM (DK67_999).
7) Cobalt-precorrin 5A => Cobalt-precorrin 5B. Cobalt-precorrin 5A + H2O <=> Cobalt-precorrin 5B + Acetaldehyde (R07772, EC 3.7.1.12). Catalysed by cobalt-precorrin 5A hydrolase / cobalt-factor III methyltransferase / precorrin-3B C17-methyltransferase: cobJ.
8) Cobalt-precorrin 5B => Cobalt-precorrin 6. Cobalt-precorrin 5B + S-Adenosyl-L-methionine <=> Cobalt-precorrin 6 + S-Adenosyl-L-homocysteine (R07773, EC 2.1.1.195). Catalysed by cobalt-precorrin-5B (C1)-methyltransferase: cbiD (DK67_1000).
9) Cobalt-precorrin 6 => Cobalt-dihydro-precorrin 6. Cobalt-precorrin 6 + NADH + H+ <=> Cobalt-dihydro-precorrin 6 + NAD+ (R05812, EC 1.3.1.106). Catalysed by precorrin-6A/cobalt-precorrin-6A reductase: DK67_998.
10) Cobalt-dihydro-precorrin 6 => Cobalt-precorrin 7. Cobalt-dihydro-precorrin 6 + S-Adenosyl-L-methionine <=> Cobalt-precorrin 7 + S-Adenosyl-L-homocysteine + CO2 (R07774, EC 2.1.1.196). Catalysed by precorrin-6B C5,15-methyltransferase / cobalt-precorrin-6B C5,C15-methyltransferase: cbiT (DK67_1013).
11) Cobalt-precorrin 7 => Cobalt-precorrin 8. Cobalt-precorrin 7 + S-Adenosyl-L-methionine <=> Cobalt-precorrin 8 + S-Adenosyl-L-homocysteine (R07775, EC 2.1.1.289). Catalysed by precorrin-6B C5,15-methyltransferase / cobalt-precorrin-6B C5,C15-methyltransferase: cbiT.
12) Cobalt-precorrin 8 <=> Cobyrinate (R05814, EC 5.4.99.60). Catalysed by precorrin-8X/cobalt-precorrin-8 methylmutase: DK67_1011.
13) Cobyrinate => Cob(II)yrinate a,c diamide. Cobyrinate + 2 L-Glutamine + 2 ATP + 2 H2O <=> Cob(II)yrinate a,c diamide + 2 L-Glutamate + 2 ADP + 2 Orthophosphate (R05815, EC 6.3.5.11). Catalysed by cobyrinic acid a,c-diamide synthase: cobB (DK67_1002).

## Heme biosynthesis, plants and bacteria, glutamate => heme (module M00121, partly present)
1) L-Glutamate => L-Glutamyl-tRNA(Glu). tRNA(Glu) + L-Glutamate + ATP <=> L-Glutamyl-tRNA(Glu) + Diphosphate + AMP (R05578, EC 6.1.1.17). Catalysed by glutamyl-tRNA synthetase: gltX (DK67_1142), gltX (DK67_1911).
2) L-Glutamyl-tRNA(Glu) => (S)-4-Amino-5-oxopentanoate. Reaction R04109. No gene is listed for this step.
3) (S)-4-Amino-5-oxopentanoate => 5-Aminolevulinate. 5-Aminolevulinate <=> (S)-4-Amino-5-oxopentanoate (R02272, EC 5.4.3.8). Catalysed by glutamate-1-semialdehyde 2,1-aminomutase: DK67_2442, DK67_3053.
4) 5-Aminolevulinate => Porphobilinogen. 2 5-Aminolevulinate <=> Porphobilinogen + 2 H2O (R00036, EC 4.2.1.24). Catalysed by porphobilinogen synthase: hemB (DK67_1668).
5) Porphobilinogen => Hydroxymethylbilane. 4 Porphobilinogen + H2O <=> Hydroxymethylbilane + 4 Ammonia (R00084, EC 2.5.1.61). Catalysed by hydroxymethylbilane synthase: hemC (DK67_467).
6) Hydroxymethylbilane => Uroporphyrinogen III. Hydroxymethylbilane <=> Uroporphyrinogen III + H2O (R03165, EC 4.2.1.75). Catalysed by uroporphyrinogen-III synthase: DK67_468.
7) Uroporphyrinogen III => Coproporphyrinogen III. Uroporphyrinogen III <=> Coproporphyrinogen III + 4 CO2 (R03197, EC 4.1.1.37). Catalysed by uroporphyrinogen decarboxylase: hemE (DK67_300).
8) Coproporphyrinogen III => Protoporphyrinogen IX. Coproporphyrinogen III + Oxygen <=> Protoporphyrinogen IX + 2 CO2 + 2 H2O (R03220, EC 1.3.3.3). Catalysed by coproporphyrinogen III oxidase: DK67_772. Alternatively: Coproporphyrinogen III + 2 S-Adenosyl-L-methionine <=> Protoporphyrinogen IX + 2 CO2 + 2 L-Methionine + 2 5'-Deoxyadenosine (R06895, EC 1.3.98.3). Catalysed by oxygen-independent coproporphyrinogen III oxidase: hemN (DK67_1573), hemN (DK67_3148).
9) Protoporphyrinogen IX => Protoporphyrin. Protoporphyrinogen IX + 3 Acceptor <=> Protoporphyrin + 3 Reduced acceptor (R12605, EC 1.3.99.-). Catalysed by protoporphyrinogen IX oxidase: DK67_301.
10) Protoporphyrin => Heme. Protoporphyrin + Fe2+ <=> Heme + 2 H+ (R00310, EC 4.98.1.1). Catalysed by protoporphyrin/coproporphyrin ferrochelatase: hemH (DK67_2108).

## Cobalamin biosynthesis, aerobic, uroporphyrinogen III => precorrin 2 => cobyrinate a,c-diamide (module M00925, partly present)
1) Uroporphyrinogen III => Precorrin 2. Reaction R03194 (cobA), as in step 1 of module M00924.
2) Precorrin 2 => Precorrin 3A. S-Adenosyl-L-methionine + Precorrin 2 <=> S-Adenosyl-L-homocysteine + Precorrin 3A + H+ (R03948, EC 2.1.1.130). Catalysed by precorrin-2/cobalt-factor-2 C20-methyltransferase: cobI.
3) Precorrin 3A => Precorrin 3B. Precorrin 3A + Oxygen + NADH + H+ <=> Precorrin 3B + NAD+ + H2O (R05217, EC 1.14.13.83). Catalysed by precorrin-3B synthase: cobG (DK67_1012).
4) Precorrin 3B => Precorrin 4. S-Adenosyl-L-methionine + Precorrin 3B <=> S-Adenosyl-L-homocysteine + Precorrin 4 (R05180, EC 2.1.1.131). Catalysed by precorrin-3B C17-methyltransferase / cobalt-factor III methyltransferase: DK67_997; cobalt-precorrin 5A hydrolase / cobalt-factor III methyltransferase / precorrin-3B C17-methyltransferase: cobJ.
5) Precorrin 4 => Precorrin 5. S-Adenosyl-L-methionine + Precorrin 4 <=> S-Adenosyl-L-homocysteine + Precorrin 5 (R05181, EC 2.1.1.133). Catalysed by precorrin-4/cobalt-precorrin-4 C11-methyltransferase: cobM.
6) Precorrin 5 => Precorrin 6X. Reaction R05219. No gene is listed for this step.
7) Precorrin 6X => Precorrin 6Y. Precorrin 6Y + NADP+ <=> Precorrin 6X + NADPH + H+ (R05150, EC 1.3.1.54). Catalysed by precorrin-6A/cobalt-precorrin-6A reductase: DK67_998.
8) Precorrin 6Y => Precorrin 8X. 2 S-Adenosyl-L-methionine + Precorrin 6Y <=> 2 S-Adenosyl-L-homocysteine + Precorrin 8X + CO2 (R05149, EC 2.1.1.132). Catalysed by precorrin-6B C5,15-methyltransferase / cobalt-precorrin-6B C5,C15-methyltransferase: cbiT.
9) Precorrin 8X <=> Hydrogenobyrinate (R05177, EC 5.4.99.61). Catalysed by precorrin-8X/cobalt-precorrin-8 methylmutase: DK67_1011.
10) Hydrogenobyrinate => Hydrogenobyrinate a,c diamide. Hydrogenobyrinate + 2 L-Glutamine + 2 ATP + 2 H2O <=> Hydrogenobyrinate a,c diamide + 2 Orthophosphate + 2 L-Glutamate + 2 ADP (R05224, EC 6.3.5.9). Catalysed by cobyrinic acid a,c-diamide synthase: cobB.
11) Hydrogenobyrinate a,c diamide => Cob(II)yrinate a,c diamide. Hydrogenobyrinate a,c diamide + Cobalt ion + ATP + H2O <=> Cob(II)yrinate a,c diamide + Orthophosphate + ADP + H+ (R05227, EC 6.6.1.2). Catalysed by cobaltochelatase CobN: cobN (DK67_992); cobaltochelatase CobS: cobS (DK67_343); cobaltochelatase CobT: cobT (DK67_344).

## Cobalamin biosynthesis, cobyrinate a,c-diamide => cobalamin (module M00122, partly present)
1) Cob(II)yrinate a,c diamide => Adenosyl cobyrinate a,c diamide. 2 ATP + 2 Cob(II)yrinate a,c diamide + [Reduced NADPH---hemoprotein reductase] <=> 2 Triphosphate + 2 Adenosyl cobyrinate a,c diamide + [Oxidized NADPH---hemoprotein reductase] (R12184, EC 2.5.1.17). Catalysed by cob(I)alamin adenosyltransferase: DK67_388; cob(I)alamin adenosyltransferase: cobO (DK67_993).
2) Adenosyl cobyrinate a,c diamide => Adenosyl cobyrinate hexaamide. Adenosyl cobyrinate a,c diamide + 4 L-Glutamine + 4 ATP + 4 H2O <=> Adenosyl cobyrinate hexaamide + 4 L-Glutamate + 4 Orthophosphate + 4 ADP (R05225, EC 6.3.5.10). Catalysed by adenosylcobyric acid synthase: cobQ (DK67_987).
3) Adenosyl cobyrinate hexaamide => Adenosyl cobinamide. ATP + Adenosyl cobyrinate hexaamide + (R)-1-Aminopropan-2-ol <=> ADP + Orthophosphate + Adenosyl cobinamide (R07302, EC 6.3.1.10). Catalysed by cobalamin biosynthesis protein CobC: DK67_1003; adenosylcobinamide-phosphate synthase: cobD (DK67_1005).
4) Adenosyl cobinamide => Adenosyl cobinamide phosphate. Adenosyl cobinamide + ATP <=> Adenosyl cobinamide phosphate + ADP (R05221, EC 2.7.1.156). Catalysed by adenosylcobinamide kinase / adenosylcobinamide-phosphate guanylyltransferase: cobP (DK67_990). Alternatively: Adenosyl cobinamide + GTP <=> Adenosyl cobinamide phosphate + GDP (R06558, EC 2.7.1.156). Catalysed by adenosylcobinamide kinase / adenosylcobinamide-phosphate guanylyltransferase: cobP.
Alternative to steps 3-4: Adenosyl cobyrinate hexaamide => Adenosyl cobinamide phosphate. Adenosyl cobyrinate hexaamide + D-1-Aminopropan-2-ol O-phosphate + ATP <=> Adenosyl cobinamide phosphate + ADP + Orthophosphate (R06529, EC 6.3.1.10). Catalysed by cobalamin biosynthesis protein CobC: DK67_1003; adenosylcobinamide-phosphate synthase: cobD.
5) Adenosyl cobinamide phosphate => Adenosine-GDP-cobinamide. Adenosyl cobinamide phosphate + GTP <=> Adenosine-GDP-cobinamide + Diphosphate (R05222, EC 2.7.7.62). Catalysed by adenosylcobinamide kinase / adenosylcobinamide-phosphate guanylyltransferase: cobP.
6) New starting compound: Dimethylbenzimidazole => N1-(5-Phospho-alpha-D-ribosyl)-5,6-dimethylbenzimidazole. Nicotinate D-ribonucleotide + Dimethylbenzimidazole <=> Nicotinate + N1-(5-Phospho-alpha-D-ribosyl)-5,6-dimethylbenzimidazole + H+ (R04148, EC 2.4.2.21). Catalysed by nicotinate-nucleotide--dimethylbenzimidazole phosphoribosyltransferase: cobT (DK67_1770).
7) N1-(5-Phospho-alpha-D-ribosyl)-5,6-dimethylbenzimidazole => alpha-Ribazole. Reaction R04594. No gene is listed for this step.
8) Adenosine-GDP-cobinamide + alpha-Ribazole => Cobamide coenzyme. Cobamide coenzyme + GMP <=> Adenosine-GDP-cobinamide + alpha-Ribazole (R05223, EC 2.7.8.26). Catalysed by adenosylcobinamide-GDP ribazoletransferase: cobS (DK67_1769).

## Riboflavin biosynthesis, plants and bacteria, GTP => riboflavin/FMN/FAD (module M00125, partly present)
1) GTP => 2,5-Diamino-6-(5-phospho-D-ribosylamino)pyrimidin-4(3H)-one. GTP + 4 H2O <=> Formate + 2,5-Diamino-6-(5-phospho-D-ribosylamino)pyrimidin-4(3H)-one + 2 Orthophosphate (R00425, EC 3.5.4.25). Catalysed by 3,4-dihydroxy 2-butanone 4-phosphate synthase / GTP cyclohydrolase II: ribB (DK67_1360).
2) 2,5-Diamino-6-(5-phospho-D-ribosylamino)pyrimidin-4(3H)-one => 5-Amino-6-(5'-phosphoribosylamino)uracil. 2,5-Diamino-6-(5-phospho-D-ribosylamino)pyrimidin-4(3H)-one + H2O <=> 5-Amino-6-(5'-phosphoribosylamino)uracil + Ammonia (R03459, EC 3.5.4.26). Catalysed by diaminohydroxyphosphoribosylaminopyrimidine deaminase / 5-amino-6-(5-phosphoribosylamino)uracil reductase: ribD (DK67_1675).
3) 5-Amino-6-(5'-phosphoribosylamino)uracil => 5-Amino-6-(5'-phospho-D-ribitylamino)uracil. 5-Amino-6-(5'-phospho-D-ribitylamino)uracil + NADP+ <=> 5-Amino-6-(5'-phosphoribosylamino)uracil + NADPH + H+ (R03458, EC 1.1.1.193). Catalysed by diaminohydroxyphosphoribosylaminopyrimidine deaminase / 5-amino-6-(5-phosphoribosylamino)uracil reductase: ribD.
4) 5-Amino-6-(5'-phospho-D-ribitylamino)uracil => 5-Amino-6-(1-D-ribitylamino)uracil. Reaction R07280. No gene is listed for this step.
